Selenocompound metabolism in Ferrimonas balearica (strain DSM 9799 / CCM 4581 / PAT)
Subsystem of Path2Models BMID000000140271, a genome-scale metabolic model of Ferrimonas balearica (strain DSM 9799 / CCM 4581 / PAT). It holds 14 reactions and 13 genes.
The model assigns no subsystems; reactions are grouped by the KEGG pathway of their KEGG reaction, so a group may be only a fragment of its pathway. Arrows are two-way because the pipeline did not curate directions.

- 2 H(+) + 3 H2O + 3 NADP(+) + hydrogen selenide <=> 5 H(+) + selenous acid + 3 NADPH in the intracellular. Hydrogen selenide:NADP+ oxidoreductase (EC 1.8.1.2, 1.8.1.9), encoded by trxB [Fbal_1980].
- H(+) + selenous acid + 4 glutathione <=> glutathione disulfide(2-) + 3 H2O + selenodiglutathione(2-) in the intracellular. R09367, no gene assigned.
- H2O + ATP + hydrogen selenide <=> H(+) + selenophosphate + AMP + phosphate in the intracellular. ATP:selenide, water phosphotransferase (EC 2.7.9.3), encoded by selD [Fbal_0228] or MetaCyc_GHY2_233_MONOMER.
- H(+) + phosphate + L-selenocysteinyl-tRNA(Sec) <=> selenophosphate + L-seryl-tRNA(Sec) in the intracellular. selenophosphate:L-seryl-tRNASec selenium transferase (EC 2.9.1.1), no gene assigned.
- H(+) + L-alanine zwitterion + an oxidized electron acceptor + hydrogen selenide <=> AH2 + L-selenocysteine zwitterion in the intracellular. L-selenocysteine selenide-lyase (L-alanine-forming) (EC 4.4.1.16), encoded by FBAL_RS17045 [Fbal_3329].
- H(+) + O-phosphonato-L-homoserine(2-) + L-selenocysteine zwitterion <=> H(+) + L-selenocystathionine + phosphate in the intracellular. O-phosphorylhomoserine:selenocysteine Se-(3-amino-3-carboxypropyl)transferase (EC 2.5.1.-, 2.5.1.48), encoded by metB [Fbal_3513].
- H(+) + L-selenocystathionine + succinate(2-) <=> L-selenocysteine zwitterion + O-succinyl-L-homoserinate(1-) in the intracellular. O4-succinyl-L-homoserine:L-selenocysteine Se-(3-amino-3-carboxypropyl)transferase (EC 2.5.1.48), encoded by metB [Fbal_3513].
- 2 H(+) + NH4(+) + pyruvate + selenohomocysteine <=> 2 H(+) + L-selenocystathionine + H2O in the intracellular. Selenocystathionine L-homocysteine-lyase (deaminating) (EC 4.4.1.8), encoded by FBAL_RS08220 [Fbal_1622].
- 2 H(+) + selenic acid + ATP <=> 2 H(+) + diphosphate(3-) + adenosine 5'-phosphoselenate in the intracellular. ATP:selenate adenylyltransferase (EC 2.7.7.4), encoded by cysD [Fbal_1107] or cysN [Fbal_1108] or MetaCyc_GHY2_1152_MONOMER or MetaCyc_GHY2_1153_MONOMER.
- diphosphate(3-) + AMP + Sem-tRNA(Met) <=> L-selenomethionine + ATP + tRNA(Met) in the intracellular. Selenomethionine:tRNAMet ligase (AMP-forming) (EC 6.1.1.10), encoded by metG [Fbal_1856].
- NH4(+) + 2-oxobutanoate + methylselenol <=> L-selenomethionine + H2O in the intracellular. Selenomethionine methanethiol-lyase (deaminating) (EC 4.4.1.1, 4.4.1.11), encoded by FBAL_RS13265 [Fbal_2581].
- 5 H(+) + L-selenomethionine + tetrahydropteroyltri-L-glutamate(4-) <=> 5 H(+) + selenohomocysteine + 5-methyltetrahydropteroyltri-L-glutamate(4-) in the intracellular. 5-methyltetrahydropteroyltri-L-glutamate:L-selenohomocysteine Se-methyltransferase (EC 2.1.1.13, 2.1.1.14), encoded by metH [Fbal_3020].
- H2O + Se-methyl-L-selenocysteine zwitterion <=> NH4(+) + pyruvate + methylselenol in the intracellular. Se-methyl-L-selenocysteine methaneselenol-lyase (deaminating; pyruvate-forming) (EC 4.4.1.16), encoded by FBAL_RS17045 [Fbal_3329].
- 2 H2O + 2 NADP(+) + methylselenol <=> 2 H(+) + Methylselenic acid + 2 NADPH in the intracellular. methaneselenol:NADP+ oxidoreductase (EC 1.8.1.9), encoded by trxB [Fbal_1980].